451.12 (emmamglass/PATHGENN), a genome-scale metabolic model of Legionella micdadei: subsystems with one or two reactions
The model file names no subsystems; reactions are grouped by the subsystem or pathway that their identifiers have in BiGG, VMH, KEGG or MetaCyc, so a group may be only a fragment of its pathway.
Identifiers like tmc:LMI_0285 are KEGG genes, often of other species, which seem to stand in for this genome's matching genes.

1. 2-Oxoglutarate dehydrogenase complex, EC 1.2.1.M9, 1.2.4.2, 1.8.1.4
   2-Oxoglutarate + NAD + CoA <=> Succinyl-CoA + NADH + CO2  (cytosol)
   Genes: tmc:LMI_0285 or tmc:LMI_1824 or talb:FTW19_03295 or bha:BH1825 or tmc:LMI_0284
Subsystem: superpathway of cytosolic glycolysis (plants), pyruvate dehydrogenase and TCA cycle

1. Dolichyl-phosphate beta-glucosyltransferase, EC 2.4.1.117
   UDP-glucose + Dolichyl phosphate + H+ <=> Dolichyl beta-D-glucosyl phosphate + UDP  (cytosol)
   Genes: rca:Rcas_1701
2. GDPmannose:dolichyl-phosphate O-beta-D-mannosyltransferase, EC 2.4.1.83
   GDP-mannose + H+ + Dolichyl phosphate <=> Dolichyl phosphate D-mannose + GDP  (cytosol)
   Genes: tmc:LMI_1165 or rpa:RPA4057
Subsystem: N-Glycan biosynthesis

1. Retinol Dehydrogenase, EC 1.1.1.1, 1.1.1.105
   Retinol + NAD <=> Retinal + NADH + H+  (cytosol)
   Genes: gmc:GY4MC1_3092 or lil:LA_0325 or tmc:LMI_1192 or sca:SCA_2269 or reh:H16_B1699 or tmc:LMI_2558 or hya:HY04AAS1_1631
Subsystem: Retinol metabolism

1. Putrescine:putrescine 4-aminobutyltransferase (ammonia-forming), EC 2.5.1.44
   2 Putrescine <=> Homospermidine + NH3  (cytosol)
   Genes: tmc:LMI_1387
Subsystem: Tropane, piperidine and pyridine alkaloid biosynthesis

1. Phosphoenolpyruvate:glycerone phosphotransferase, EC 2.7.1.121
   Phosphoenolpyruvate + Glycerone => Pyruvate + Glycerone-phosphate  (cytosol)
   Genes: arca:HC352_05765
Subsystem: glycerol degradation V

1. Pyruvate Dehydrogenase, EC 1.2.1.-, 1.2.1.M10, 1.2.4.1
   NAD + CoA + Pyruvate <=> NADH + CO2 + Acetyl-CoA  (cytosol)
   Genes: dmr:Deima_0994 or tmc:LMI_1477 or tmc:LMI_1478 or tmc:LMI_1824 or tmc:LMI_1826 or tmc:LMI_1825 or talb:FTW19_03295 or tmc:LMI_1479 or dor:Desor_4331 or bha:BH1825
Subsystem: pyruvate fermentation to acetate and lactate I

1. D-Arabinose-5-Phosphate Aldose-Ketose-Isomerase, EC 5.3.1.13
   D-Ribulose5-phosphate <=> D-Arabinose5-phosphate  (cytosol)
   Genes: tmc:LMI_1234
Subsystem: superpathway of (Kdo)2-lipid A biosynthesis

1. Propionate--Coa Ligase, EC 6.2.1.1, 6.2.1.17
   ATP + CoA + Propionate => Propionyl-CoA + PPi + AMP + H+  (cytosol)
   Genes: thb:N186_05780 or tmc:LMI_0139 or lok:Loa_02491
Subsystem: beta-alanine biosynthesis II

1. Carbonic acid hydro-lyase, EC 4.2.1.1
   H+ + H2CO3 <=> H2O + CO2  (cytosol)
   Genes: tmc:LMI_1445 or alg:AQULUS_11450 or tmc:LMI_1312 or thu:AC731_016760 or tmc:LMI_2459
Subsystem: cyanate degradation

1. GALU, EC 2.7.7.9
   Glucose-1-phosphate + UTP <=> PPi + UDP-glucose  (cytosol)
   Genes: tmc:LMI_1169
2. 2,5-dioxopentanoate:NADP+ 5-oxidoreductase, EC 1.2.1.26, 1.2.1.3
   2,5-Dioxopentanoate + H2O + NADP <=> NADPH + 2-Oxoglutarate + 2 H+  (cytosol)
   Genes: tmc:LMI_1553
Subsystem: Pentose and glucuronate interconversions

1. acetyl-CoA:demethylphosphinothricin N-acetyltransferase, EC 2.3.1.-, 2.3.1.183
   Demethylphosphinothricin + Acetyl-CoA <=> N-Adpt + CoA + H+  (cytosol)
   Genes: ag:CAA35093
2. Phosphonoacetate phosphonohydrolase, EC 3.11.1.2
   Fosfonet + H2O => Phosphate + Acetate + H+  (cytosol)
   Genes: smag:AN936_06190
Subsystem: Phosphonate and phosphinate metabolism

1. O3-Acetyl-L-serine acetate-lyase (adding hydrogen sulfide), EC 2.5.1.47
   O-Acetyl-L-serine + Selenide <=> Selenocysteine + Acetate  (cytosol)
   Genes: pfla:Pflav_073950 or tmc:LMI_3045 or tmc:LMI_1359
Subsystem: superpathway of seleno-compound metabolism

1. Udp-N-Acetyl-D-Glucosamine:Undecaprenyl-Phosphate N-Acetyl-D-Glucosamine Phosphotransferase, EC 2.7.8.33
   Undecaprenylphosphate + UDP-N-acetylglucosamine <=> Undecaprenyl diphospho N-acetyl-glucosamine + UMP  (cytosol)
   Genes: nmv:NITMOv2_3485 or gur:Gura_3046
Subsystem: enterobacterial common antigen biosynthesis

1. Glu-Trna(Gln):L-Glutamine Amido-Ligase(Adp-Forming), EC 6.3.5.7
   Glu-tRNA(Gln) + H2O + ATP + L-Glutamine <=> Gln-tRNA(Gln) + ADP + Phosphate + L-Glutamate + H+  (cytosol)
   Genes: tmc:LMI_1925 or tmc:LMI_1924 or tmc:LMI_1923
2. Asp-tRNA(Asn):L-glutamine amido-ligase (ADP-forming), EC 6.3.5.6
   Asn-tRNA(Asn) + ADP + Phosphate + L-Glutamate + 2 H+ <=> Asp-tRNA(Asn) + H2O + ATP + L-Glutamine  (cytosol)
   Genes: tmc:LMI_1925 or tmc:LMI_1924 or tmc:LMI_1923
Subsystem: Aminoacyl-tRNA biosynthesis

1. 1-deoxy-1-imino-D-erythrose 4-phosphate synthase, EC 2.2.1.1
   Aminofructose 6-phosphate + ribose-5-phosphate <=> Iminoerythrose 4-phosphate + Sedoheptulose7-phosphate  (cytosol)
   Genes: tmc:LMI_2984
Subsystem: Biosynthesis of ansamycins

1. rxn04480
   dTDP 1-ester with (6R)-5,6-dihydro-4-hydroxy-6-methyl-5-oxo-2H-pyran + Pyridoxamine phosphate <=> dTDP-3-amino-2,3,6-trideoxy-D-threo-hexopyranos-4-ulose + Pyridoxal phosphate  (cytosol)
   Genes: brad:BF49_6200
Subsystem: Biosynthesis of vancomycin group antibiotics

1. Dtdp-3-Amino-3,4,6-Trideoxy-D-Glucose:2-Oxoglutarate Aminotransferase, EC 2.6.1.-
   dTDP-3-oxo-4,6-dideoxy-D-glucose + L-Glutamate <=> dTDP-3-amino-3,4,6-trideoxy-D-glucose + 2-Oxoglutarate  (cytosol)
   Genes: brad:BF49_6200
Subsystem: Polyketide sugar unit biosynthesis

1. 5-fluoromuconolactone lactonohydrolase, EC 3.1.1.45
   5-Fluoromuconolactone + H2O <=> F- + 2 H+ + Maleylacetate  (cytosol)
   Genes: aba:Acid345_2787 or xba:C7S18_18470
2. 4-fluoromuconolactone lactonohydrolase, EC 3.1.1.45
   4-Fluoromuconolactone + H2O <=> 2 H+ + F- + Maleylacetate  (cytosol)
   Genes: aba:Acid345_2787 or xba:C7S18_18470
Subsystem: Fluorobenzoate degradation

1. Dienelactone Hydrolase, EC 3.1.1.45
   2-Chloro-5-methyl-cis-dienelactone + H2O <=> 2-Chloro-5-methylmaleylacetate + H+  (cytosol)
   Genes: aba:Acid345_2787 or xba:C7S18_18470
2. Dienelactone Hydrolase, EC 3.1.1.45
   3-Chloro-2-methylmaleylacetate + H+ => 3-Chloro-2-methyldienelactone + H2O  (cytosol)
   Genes: aba:Acid345_2787 or xba:C7S18_18470
Subsystem: Toluene degradation

1. 4-epimerase, EC 5.1.3.2
   UDP-glucose <=> UDP-galactose  (cytosol)
   Genes: tmc:LMI_1076 or aaj:BOQ57_14805 or ceu:A7L45_16770 or vne:CFK40_07075 or mtu:Rv0806c or tmc:LMI_1074 or mtho:MOTHE_c06240 or drm:Dred_1895
2. ATP:D-tagatose-6-phosphate 1-phosphotransferase, EC 2.7.1.11, 2.7.1.144, 2.7.1.56
   D-Tagatose 6-phosphate + ATP <=> D-Tagatose 1,6-biphosphate + ADP + H+  (cytosol)
   Genes: tmc:LMI_2413
Subsystem: Galactose metabolism

1. D-Arginine:2-oxoglutarate aminotransferase, EC 2.6.1.21
   D-Arginine + 2-Oxo acid <=> 2-Oxo-5-guanidinopentanoate + D-Amino acid  (cytosol)
   Genes: tmc:LMI_1530
2. D-Ornithine:2-oxoglutarate aminotransferase, EC 2.6.1.21
   D-Ornithine + 2-Oxo acid <=> 2-Oxo-5-aminovalerate + D-Amino acid  (cytosol)
   Genes: tmc:LMI_1530
Subsystem: D-Arginine and D-ornithine metabolism

1. N-cyclohexylformamide hydro-lyase, EC 4.2.1.103
   N-Cyclohexylformamide + H+ <=> Cyclohexyl isocyanide + H2O  (cytosol)
   Genes: tmc:LMI_2775
2. epsilon-Caprolactone lactonohydrolase, EC 3.1.1.-, 3.1.1.17
   2-Oxepanone + H2O => 6-Hydroxyhexanoate + H+  (cytosol)
   Genes: kphy:AOZ06_24390
Subsystem: Caprolactam degradation

1. 4-Methylcatechol:oxygen 2,3-oxidoreductase(decyclizing), EC 1.13.11.2
   4-Methylcatechol + O2 => 2-Hydroxy-5-methyl-cis,cis-muconic semialdehyde + H+  (cytosol)
   Genes: ssp:SSP1577
2. 3-Methylcatechol:oxygen 2,3-oxidoreductase(decyclizing), EC 1.13.11.2
   3-Methylcatechol + O2 => 2-Hydroxy-6-oxo-hept-2,4-dienoate + H+  (cytosol)
   Genes: ssp:SSP1577
Subsystem: Xylene degradation

1. Atech2, EC 4.2.1.119, 4.2.1.17, 4.2.1.55
   3-Hydroxybutanoyl-CoA <=> H2O + Crotonyl-CoA  (cytosol)
   Genes: tmc:LMI_2021 or dex:HWD60_13890
Subsystem: unsaturated, even numbered fatty acid beta-oxidation

1. R08911, EC 5.1.3.-
   Butirosin B <=> Butirosin A  (cytosol)
   Genes: ag:BAE07070
Subsystem: Butirosin and neomycin biosynthesis

1. ATP:molybdopterin adenylyltransferase, EC 2.7.7.75
   Molybdopterin + ATP <=> 5'-O-{[({[(5aR,8R,9aR)-2-amino-4-oxo-6-sulfanyl-7-sulfido-3,5,5a,8,9a,10-hexahydro-4H-pyrano[3,2-g]pteridin-8-yl]methoxy}phosphinato)oxy]phosphinato}adenosine + PPi  (cytosol)
   Genes: rpne:NCTC8284_03738 or bbay:A4V04_07180
2. Adenylyl-Molybdopterin:Molybdate Molybdate Transferase (Amp-Forming), EC 2.10.1.1
   Molybdate + 5'-O-{[({[(5aR,8R,9aR)-2-amino-4-oxo-6-sulfanyl-7-sulfido-3,5,5a,8,9a,10-hexahydro-4H-pyrano[3,2-g]pteridin-8-yl]methoxy}phosphinato)oxy]phosphinato}adenosine + H+ <=> Mo-molybdopterin + H2O + AMP  (cytosol)
   Genes: iva:Isova_2221 or aai:AARI_04680
Subsystem: molybdenum cofactor biosynthesis

1. 15-cis-phytoene:plastoquinone oxidoreductase, EC 1.3.5.5
   15-cis-Phytoene + Plastoquinone <=> (15Z,9'Z)-di-cis-phytofluene + Plastoquinol  (cytosol)
   Genes: ote:Oter_4135
2. 15,9'-dicis-phytofluene:plastoquinone oxidoreductase, EC 1.3.5.5
   Plastoquinone + (15Z,9'Z)-di-cis-phytofluene <=> Plastoquinol + (6E,10Z,12E,14E,16Z,18E,20E,22Z,26E)-2,6,10,14,19,23,27,31-octamethyldotriaconta-2,6,10,12,14,16,18,20,22,26,30-undecaene  (cytosol)
   Genes: ote:Oter_4135
Subsystem: Carotenoid biosynthesis

1. rxn04579, EC 1.13.11.83
   3-Dimethylallyl-4-hydroxyphenylpyruvate + O2 => 3-Dimethylallyl-4-hydroxymandelic acid + CO2  (cytosol)
   Genes: ag:AAF67511
2. rxn07160, EC 1.13.12.23
   O2 + 3-Dimethylallyl-4-hydroxymandelic acid => 3-Dimethylallyl-4-hydroxybenzoate + H2O + CO2  (cytosol)
   Genes: ag:AAF67511
Subsystem: Novobiocin biosynthesis

1. Atp:3'-Dephospho-Coa 5-Triphosphoribosyltransferase, EC 2.4.2.52, 2.7.8.25
   Dephospho-CoA + ATP <=> 2'-(5''-triphosphoribosyl)-3'-dephospho-CoA + Adenine  (cytosol)
   Genes: tmc:LMI_0899 or tmc:LMI_1331
Subsystem: citrate lyase activation

1. acetyl-CoA:dTDP-3-amino-3,6-dideoxy-alpha-D-galactopyranose 3-N-acetyltransferase, EC 2.3.1.197
   dTDP-3-amino-3,6-dideoxy-alpha-D-galactopyranose + Acetyl-CoA => dTDP-3-N-acetyl-alpha-D-fucosamine + CoA + H+  (cytosol)
   Genes: ag:AAS55721
2. Dtdp-3-Amino-3,6-Dideoxy-Alpha-D-Galactopyranose:2-Oxoglutarate Aminotransferase, EC 2.6.1.90
   2-Oxoglutarate + dTDP-3-amino-3,6-dideoxy-alpha-D-galactopyranose <=> TDP-3-keto-6-deoxy--alphaD-galactose + L-Glutamate  (cytosol)
   Genes: ag:AAS55722
Subsystem: dTDP-3-acetamido-alpha-D-fucose biosynthesis

1. Sulfatide sulfohydrolase, EC 3.1.6.1, 3.1.6.8
   Sulfatide + H2O <=> Cerebroside + Sulfate + H+  (cytosol)
   Genes: pcay:FRD00_07775
Subsystem: Sphingolipid metabolism

1. N-Acetyl-D-galactosaminyl-(N-acetylneuraminyl)-D-galactosyl-D- glucosylceramide N-acetylhexosaminohydrolase, EC 3.2.1.52
   GM2 + H2O <=> N-Acetyl-beta-D-galactosamine + GM3  (cytosol)
   Genes: fbe:FF125_09250
Subsystem: Glycosphingolipid biosynthesis - ganglio series

1. Cmp-3-Deoxy-D-Manno-Oct-2-Ulosonate:(Kdo)2-Lipid Iva 3-Deoxy-D-Manno-Oct-2-Ulosonate Transferase [(2->8) Glycosidic Bond-Forming], EC 2.4.99.14
   CMP-KDO + kdo2-lipid iva <=> Kdo3-lipid IVA + CMP + H+  (cytosol)
   Genes: hor:Hore_18890 or tmc:LMI_2493
Subsystem: Kdo transfer to lipid IVA III (Chlamydia)

1. Propanoyl-Coa:Nadp+ 2-Oxidoreductase, Nucleus, EC 1.3.1.-, 1.3.1.84
   NADP + Propionyl-CoA <=> NADPH + H+ + Acrylyl-CoA  (cytosol)
   Genes: mbd:MEBOL_000911
Subsystem: Carbon fixation pathways in prokaryotes

1. octanoyl-[acp]:protein N6-octanoyltransferase, EC 2.3.1.181
   Apoprotein + Octanoyl-ACP <=> Protein N6-(octanoyl)lysine + H+ + ACP  (cytosol)
   Genes: tmc:LMI_1528
Subsystem: Lipoic acid metabolism

1. S-adenosyl-L-methionine:pretetramid C-methyltransferase, EC 2.1.1.-, 2.1.1.M31
   1,3,10,11,12-pentahydroxytetracene-2-carboxamide + S-Adenosyl-L-methionine => 6-Methylpretetramide + S-Adenosyl-homocysteine + H+  (cytosol)
   Genes: lha:LHA_2056
Subsystem: Tetracycline biosynthesis

1. Glutathione: 15-HPETE oxidoreductase, EC 1.11.1.9
   15(S)-HPETE + 2 GSH => 15(S)-HETE + H2O + Oxidized glutathione  (cytosol)
   Genes: tmc:LMI_2777 or lku:APS55_06785
2. Glutathione: 5-HPETE oxidoreductase, EC 1.11.1.9
   5(S)-HPETE + 2 GSH => 5-HETE + H2O + Oxidized glutathione  (cytosol)
   Genes: tmc:LMI_2777 or lku:APS55_06785
Subsystem: Arachidonic acid metabolism

1. 4-amino-5-aminomethyl-2-methylpyrimidine aminohydrolase, EC 3.5.99.2
   NH3 + Toxopyrimidine => (4-amino-2-methylpyrimidin-5-yl)methanaminium + H2O + H+  (cytosol)
   Genes: tmc:LMI_0190
Subsystem: base-degraded thiamine salvage

1. R05506, EC 2.3.1.-, 2.3.1.16
   Benzoyl acetyl-CoA + CoA <=> Benzoyl-CoA + Acetyl-CoA  (cytosol)
   Genes: tmc:LMI_1555
Subsystem: Ethylbenzene degradation

1. Salicylate Nadh Oxygen Oxidoreductase 1 Hydroxylating Decarboxylating, EC 1.14.13.1
   SALC + NADH + O2 + 2 H+ => H2O + NAD + CO2 + Catechol  (cytosol)
   Genes: tmc:LMI_1626
Subsystem: Dioxin degradation

1. 1-Hydroxy-2-Naphthoate,Nadh:Oxygen Oxidoreductase (2-Hydroxylating, Decarboxylating), EC 1.14.13.1, 1.14.13.135
   1-Hydroxy-2-naphthoate + NADH + O2 + 2 H+ => 1,2-Naphthalenediol + H2O + NAD + CO2  (cytosol)
   Genes: tmc:LMI_1626
Subsystem: Polycyclic aromatic hydrocarbon degradation

1. N-(5-Amino-5-Carboxypentanoyl)-L-Cysteinyl-D-Valine Synthase, EC 6.3.2.26
   H2O + 3 ATP + L-Cysteine + L-Valine + L-2-Aminoadipate => ACV + 3 PPi + 3 AMP + 6 H+  (cytosol)
   Genes: amyy:YIM_39185
Subsystem: Penicillin and cephalosporin biosynthesis

1. D-Glucuronolactone:NAD+ oxidoreductase, EC 1.2.1.3
   Glucurone + 2 H2O + NAD <=> D-Glucarate + NADH + 3 H+  (cytosol)
   Genes: tmc:LMI_1553
Subsystem: Ascorbate and aldarate metabolism

1. 4-Methyl-2-Oxopentanoate:Nad+ Oxidoreductase (Coa-Mehtylpropanoylating), EC 1.2.1.25
   NAD + CoA + 4MOP => Isovaleryl-CoA + NADH + CO2  (cytosol)
Subsystem: L-leucine degradation I

1. Rxnqt-4300.C
   NAD + Glycine + L-Cysteine => 2-carboxylate-4-methyl-5-beta-(ethyl adenosine 5-diphosphate) thiazole + 3 H2O + L-Alanine + Nicotinamide  (cytosol)
2. Rxnqt-4301.C
   2-carboxylate-4-methyl-5-beta-(ethyl adenosine 5-diphosphate) thiazole + H2O => CO2 + AMP + H+ + 4-Methyl-5--2-phosphoethyl-thiazole  (cytosol)
Subsystem: thiazole biosynthesis III (eukaryotes)

1. RXN-9458.ce
   2 Fe2+ [extracellular] => 2 Fe2+ [cytosol]
Subsystem: iron reduction and absorption

1. L-alanine transport via diffusion (extracellular to periplasm)
   L-Alanine [extracellular] => L-Alanine [cytosol]
Subsystem: C4 photosynthetic carbon assimilation cycle, NAD-ME type